A KEGG organism pathway
Organism: Ehrlichia ruminantium Gardel (Prokaryotes > Bacteria > Alphaproteobacteria > Ehrlichia)
Derived from the reference map by orthology, which does not show that the pathway is active here.

Reactions
D-Fructose 1,6-bisphosphate => D-Fructose 6-phosphate. D-Fructose 1,6-bisphosphate + H2O <=> D-Fructose 6-phosphate + Orthophosphate (R00762, EC 3.1.3.11). Catalysed by fructose-1,6-bisphosphatase II: ERGA_CDS_06690.
D-Fructose 1,6-bisphosphate <=> D-Glyceraldehyde 3-phosphate. D-Fructose 1,6-bisphosphate <=> Glycerone phosphate + D-Glyceraldehyde 3-phosphate (R01068, EC 4.1.2.13). Catalysed by fructose-bisphosphate aldolase, class I: fbaB (ERGA_CDS_00560).
D-Glyceraldehyde 3-phosphate <=> Glycerone phosphate (R01015, EC 5.3.1.1). Catalysed by triosephosphate isomerase (TIM): tpiA (ERGA_CDS_04120).
D-Fructose 1-phosphate <=> Glycerone phosphate + D-Glyceraldehyde (R02568, EC 4.1.2.13). Catalysed by fructose-bisphosphate aldolase, class I: fbaB.
D-Allose 6-phosphate <=> D-Allulose 6-phosphate (R09030, EC 5.3.1.6). Catalysed by ribose 5-phosphate isomerase B: rpiB (ERGA_CDS_04200).

This pathway is Fructose and mannose metabolism - Ehrlichia ruminantium Gardel.
KEGG pathway erg00051
Class: Metabolism > Carbohydrate metabolism
